Biosynthesis of secondary metabolites - Metamycoplasma hominis ATCC 27545
KEGG pathway mhom01110
Organism: Metamycoplasma hominis ATCC 27545 (Prokaryotes > Bacteria > Mycoplasmatota > Metamycoplasma)
Projected from a reference pathway through KEGG orthologs, so not all of it need apply to this organism.
Class: Pathway map

Reactions:
  L-Glutamate <=> L-Glutamyl-tRNA(Glu). tRNA(Glu) + L-Glutamate + ATP <=> L-Glutamyl-tRNA(Glu) + Diphosphate + AMP (R05578, EC 6.1.1.17, 6.1.1.24). Catalysed by glutamyl-tRNA synthetase: gltX (MLBD4_02560).
  Glycine <=> L-Serine. 5,10-Methylenetetrahydrofolate + Glycine + H2O <=> Tetrahydrofolate + L-Serine (R00945, EC 2.1.2.1). Catalysed by glycine hydroxymethyltransferase: glyA (MLBD4_02770).
  Riboflavin <=> FMN. ATP + Riboflavin <=> ADP + FMN (R00549, EC 2.7.1.26). Catalysed by riboflavin kinase / FMN adenylyltransferase: ribF (MLBD4_01380).
  FMN <=> FAD. ATP + FMN <=> Diphosphate + FAD (R00161, EC 2.7.7.2). Catalysed by riboflavin kinase / FMN adenylyltransferase: ribF.
  Anthraniloyl-CoA <=> 2-Methylquinolin-4-ol. Anthraniloyl-CoA + 2 Malonyl-CoA <=> 2-Methylquinolin-4-ol + 3 CO2 + 3 CoA (R12049, EC 2.3.1.-). Catalysed by acyl carrier protein: acpP (MLBD4_00885).
  L-Methionine <=> S-Adenosyl-L-methionine. Orthophosphate + Diphosphate + S-Adenosyl-L-methionine <=> ATP + L-Methionine + H2O (R00177, EC 2.5.1.6). Catalysed by S-adenosylmethionine synthetase: metK (MLBD4_02150).
  Carbamoyl phosphate <=> L-Citrulline. Carbamoyl phosphate + L-Ornithine <=> Orthophosphate + L-Citrulline (R01398, EC 2.1.3.3). Catalysed by ornithine carbamoyltransferase: arcB (MLBD4_00320).
  L-Ornithine <=> D-Ornithine (R00672, EC 5.1.1.12). Catalysed by ornithine racemase: MLBD4_01445.
  Pyruvate <=> Phosphoenolpyruvate. ATP + Pyruvate <=> ADP + Phosphoenolpyruvate (R00200, EC 2.7.1.40). Catalysed by pyruvate kinase: pyk (MLBD4_02460).
  3-Phospho-D-glycerate <=> 3-Phospho-D-glyceroyl phosphate. ATP + 3-Phospho-D-glycerate <=> ADP + 3-Phospho-D-glyceroyl phosphate (R01512, EC 2.7.2.3). Catalysed by phosphoglycerate kinase: pgk (MLBD4_00245).
  2-Phospho-D-glycerate <=> Phosphoenolpyruvate. 2-Phospho-D-glycerate <=> Phosphoenolpyruvate + H2O (R00658, EC 4.2.1.11). Catalysed by enolase 1/2/3: eno (MLBD4_00480).
  2-Phospho-D-glycerate <=> 3-Phospho-D-glycerate (R01518, EC 5.4.2.12). Catalysed by 2,3-bisphosphoglycerate-independent phosphoglycerate mutase: gpmI (MLBD4_02245).
  Ammonia <=> Carbamoyl phosphate. ATP + Ammonia + HCO3- <=> ADP + Carbamoyl phosphate + H2O (R00150, EC 2.7.2.2). Catalysed by carbamate kinase: arcC (MLBD4_00315).
  Phosphatidate <=> CDP-diacylglycerol. CTP + Phosphatidate <=> Diphosphate + CDP-diacylglycerol (R01799, EC 2.7.7.41). Catalysed by phosphatidate cytidylyltransferase: cdsA (MLBD4_02755).
  Phosphatidate <=> 1-Acyl-sn-glycerol 3-phosphate. Phosphatidate + CoA <=> 1-Acyl-sn-glycerol 3-phosphate + Acyl-CoA (R02241, EC 2.3.1.51). Catalysed by 1-acyl-sn-glycerol-3-phosphate acyltransferase: plsC (MLBD4_00195).
  sn-Glycerol 3-phosphate <=> Glycerone phosphate. sn-Glycerol 3-phosphate + NAD+ <=> Glycerone phosphate + NADH + H+ (R00842, EC 1.1.1.94). Catalysed by glycerol-3-phosphate dehydrogenase (NAD(P)+): gpsA (MLBD4_00955).
  sn-Glycerol 3-phosphate <=> Glycerone phosphate. sn-Glycerol 3-phosphate + NADP+ <=> Glycerone phosphate + NADPH + H+ (R00844, EC 1.1.1.94). Catalysed by glycerol-3-phosphate dehydrogenase (NAD(P)+): gpsA.
  sn-Glycerol 3-phosphate <=> 1-Acyl-sn-glycerol 3-phosphate. Acyl phosphate + sn-Glycerol 3-phosphate <=> 1-Acyl-sn-glycerol 3-phosphate + Orthophosphate (R12241, EC 2.3.1.275). Catalysed by acyl phosphate:glycerol-3-phosphate acyltransferase: plsY (MLBD4_02550).
  D-Ribulose 5-phosphate <=> D-Xylulose 5-phosphate (R01529, EC 5.1.3.1). Catalysed by ribulose-phosphate 3-epimerase: rpe (MLBD4_02855).
  D-Fructose 1,6-bisphosphate <=> Glycerone phosphate + D-Glyceraldehyde 3-phosphate (R01068, EC 4.1.2.13). Catalysed by fructose-bisphosphate aldolase, class II: fba (MLBD4_00340).
  D-Glyceraldehyde 3-phosphate <=> Glycerone phosphate (R01015, EC 5.3.1.1). Catalysed by triosephosphate isomerase (TIM): tpiA (MLBD4_01395).
  D-Glyceraldehyde 3-phosphate <=> 3-Phospho-D-glyceroyl phosphate. D-Glyceraldehyde 3-phosphate + Orthophosphate + NAD+ <=> 3-Phospho-D-glyceroyl phosphate + NADH + H+ (R01061, EC 1.2.1.12). Catalysed by glyceraldehyde 3-phosphate dehydrogenase (phosphorylating): gap (MLBD4_02985).
  D-Glyceraldehyde 3-phosphate + D-Fructose 6-phosphate <=> D-Erythrose 4-phosphate + D-Xylulose 5-phosphate. D-Fructose 6-phosphate + D-Glyceraldehyde 3-phosphate <=> D-Erythrose 4-phosphate + D-Xylulose 5-phosphate (R01067, EC 2.2.1.1). Catalysed by transketolase: tkt (MLBD4_01000).
  D-Glyceraldehyde 3-phosphate + Sedoheptulose 7-phosphate <=> D-Xylulose 5-phosphate + D-Ribose 5-phosphate. Sedoheptulose 7-phosphate + D-Glyceraldehyde 3-phosphate <=> D-Ribose 5-phosphate + D-Xylulose 5-phosphate (R01641, EC 2.2.1.1). Catalysed by transketolase: tkt.
  D-Ribose 5-phosphate <=> 5-Phospho-alpha-D-ribose 1-diphosphate. ATP + D-Ribose 5-phosphate <=> AMP + 5-Phospho-alpha-D-ribose 1-diphosphate (R01049, EC 2.7.6.1). Catalysed by ribose-phosphate pyrophosphokinase: prs (MLBD4_02095).
  D-Ribose 5-phosphate <=> D-Ribulose 5-phosphate (R01056, EC 5.3.1.6). Catalysed by ribose 5-phosphate isomerase B: rpiB (MLBD4_02280).
  L-Arginine <=> L-Citrulline. L-Arginine + H2O <=> L-Citrulline + Ammonia (R00552, EC 3.5.3.6). Catalysed by arginine deiminase: arcA (MLBD4_00350).
  alpha-D-Glucose 6-phosphate <=> beta-D-Glucose 6-phosphate (R02739, EC 5.3.1.9). Catalysed by glucose-6-phosphate isomerase: pgi (MLBD4_02115).
  alpha-D-Glucose 6-phosphate <=> beta-D-Fructose 6-phosphate (R02740, EC 5.3.1.9). Catalysed by glucose-6-phosphate isomerase: pgi.
  alpha-D-Glucose 6-phosphate <=> D-Fructose 6-phosphate (R13199, EC 5.3.1.9). Catalysed by glucose-6-phosphate isomerase: pgi.
  D-Glucose 6-phosphate <=> D-Fructose 6-phosphate (R00771, EC 5.3.1.9). Catalysed by glucose-6-phosphate isomerase: pgi.
  Aminofructose 6-phosphate <=> Iminoerythrose 4-phosphate. Aminofructose 6-phosphate + D-Ribose 5-phosphate <=> Iminoerythrose 4-phosphate + Sedoheptulose 7-phosphate (R06590, EC 2.2.1.1). Catalysed by transketolase: tkt.
  AMP <=> ADP. ATP + AMP <=> 2 ADP (R00127, EC 2.7.4.3). Catalysed by adenylate kinase: adk (MLBD4_01645).
  Xanthosine 5'-phosphate <=> Xanthine. Xanthosine 5'-phosphate + Diphosphate <=> Xanthine + 5-Phospho-alpha-D-ribose 1-diphosphate (R02142, EC 2.4.2.8). Catalysed by hypoxanthine phosphoribosyltransferase: hpt (MLBD4_01100).
  Xanthosine <=> Xanthine. Xanthosine + Orthophosphate <=> Xanthine + alpha-D-Ribose 1-phosphate (R02297, EC 2.4.2.1). Catalysed by purine-nucleoside phosphorylase: deoD (MLBD4_01980).
  L-Asparagine <=> L-Aspartate. ATP + L-Aspartate + Ammonia <=> AMP + Diphosphate + L-Asparagine (R00483, EC 6.3.1.1). Catalysed by aspartate--ammonia ligase: asnA (MLBD4_02155).
  (S)-Lactate <=> Pyruvate. (S)-Lactate + NAD+ <=> Pyruvate + NADH + H+ (R00703, EC 1.1.1.27). Catalysed by L-lactate dehydrogenase: ldh (MLBD4_02110).
  Apo-[acyl-carrier protein] <=> Acyl-carrier protein. CoA + Apo-[acyl-carrier protein] <=> Adenosine 3',5'-bisphosphate + Acyl-carrier protein (R01625, EC 2.7.8.7). Catalysed by holo-[acyl-carrier protein] synthase: acpS (MLBD4_00190).

Other genes on the map:
  plsX (MLBD4_02785): phosphate acyltransferase [K03621; EC 2.3.1.274]
